One subsystem of 698950.3 (emmamglass/bacterialvaginosis_interactions), a genome-scale metabolic model of Gardnerella vaginalis 284V: 11 reactions and 6 genes.
The model file names no subsystems; reactions are grouped by the subsystem or pathway that their identifiers have in BiGG, VMH, KEGG or MetaCyc, so a group may be only a fragment of its pathway.
Gene identifiers with a prefix, such as gvh:HMPREF9231_0309, appear to be sequence matches in KEGG and can belong to other species.

1. CoA:apo-[acyl-carrier-protein] pantetheinephosphotransferase, EC 2.7.8.-, 2.7.8.7
   apo-ACP + CoA <=> ACP + Adenosine 3-5-bisphosphate  (cytosol)
   Genes: gvh:HMPREF9231_0309

2. Acetolactate Synthase, EC 2.2.1.6
   2 Pyruvate + H+ => ALCTT + CO2  (cytosol)
   Genes: gvh:HMPREF9231_0674

3. ATP:pantothenate 4'-phosphotransferase, EC 2.7.1.33, 2.7.1.34
   Pantetheine + ATP <=> Phosphopantetheine + ADP + H+  (cytosol)
   Genes: gvh:HMPREF9231_0649

4. Pantetheine-Phosphate Adenylyltransferase, EC 2.7.7.3
   Phosphopantetheine + ATP => PPi + Dephospho-CoA  (cytosol)
   Genes: gvh:HMPREF9231_0402

5. Dephospho-Coa Kinase, EC 2.7.1.24
   Dephospho-CoA + ATP => CoA + ADP + H+  (cytosol)
   Genes: gvg:HMPREF0421_20978

6. ATP:pantothenate 4'-phosphotransferase, EC 2.7.1.33
   N-Pantothenoylcysteine + ATP <=> (R)-4'-Phosphopantothenoyl-L-cysteine + ADP + H+  (cytosol)
   Genes: gvh:HMPREF9231_0649

7. 5,10-Methylenetetrahydrofolate:3-Methyl-2-Oxobutanoate Hydroxymethyltransferase, EC 2.1.2.11
   H2O + 3-Methyl-2-oxobutanoate + 5-10-Methylenetetrahydrofolate <=> Tetrahydrofolate + 2-Dehydropantoate  (cytosol)

8. (R)-Pantoate:NADP+ 2-oxidoreductase, EC 1.1.1.169
   Pantoate + NADP <=> 2-Dehydropantoate + NADPH + H+  (cytosol)
   Genes: gvh:HMPREF9231_0081

9. (R)-pantetheine amidohydrolase, EC 3.5.1.92
   H2O + Pantetheine <=> PAN + Cysteamine  (cytosol)

10. ATP:pantothenate 4'-phosphotransferase, EC 2.7.1.33
   PAN + ATP <=> 4-phosphopantothenate + ADP + H+  (cytosol)
   Genes: gvh:HMPREF9231_0649

11. Pantothenate amidohydrolase, EC 3.5.1.22
   H2O + PAN <=> beta-Alanine + Pantoate  (cytosol)

Subsystem: Pantothenate and CoA biosynthesis